Cardiolipin Biosynthesis CL(14:1(9Z)/15:0/16:0/25:1(9Z)) (SMP0009914, PW010772)

Organism: Saccharomyces cerevisiae
Category: Metabolite Pathway / Metabolic

Summary:
The biosynthesis of cardiolipin (CL) begins in the endoplasmic reticulum. Glycerone phosphate interacts with an NADPH resulting in the release of NADP and glycerol 3-phosphate. Glycerol 3-phosphate reacts with glycerol-3-phosphate O-acyltransferase resulting in the release of 1-acyl-sn-glycerol 3-phosphate (lysophosphatidic acid or LysoPA). The resulting compound reacts with an acyl-CoA via lysophosphatidate acyltransferase, resulting in the release of a phosphatidic acid (PA or 1,2-diacyl-sn-glycerol 3-phosphate). Phosphatidic acid is transported to the mitochondrial outer membrane. Once in, it gets transported into the mitochondrial inner membrane. The phosphatidic acid reacts with cytidine triphosphate through a phosphatidate cytidyltransferase resulting in the release of a CDP-diacylglycerol (CDP-DG). The resulting compound reacts with a glycerol 3-phosphate through a CDP-diacylglycerol-glycerol-3-phosphate 3-phosphatidyltransferase resulting in the release of cytidine monophosphate and phosphatidylglycerophosphate (PGP). PGP reacts with phosphatidylglycerophosphatase GEP4 resulting in the release of phosphatidylglycerol (PG). PG reacts with a CDP-DG through a cardiolipin synthase resulting in the release of CL and cytidine monophosphate. Cardiolipin remodelling begins with the removal of an acyl chain to form 1-monolysocardiolipin (1-MLCL) via the lipase Cld1p. This is followed by the enzyme Taz1p transferring an acyl chain from a phospholipid (e.g. phosphatidylcholine) to reform cardiolipin.

Proteins:
Glycerol-3-phosphate O-acyltransferase 2 (GPT2, P36148); Glycerol-3-phosphate O-acyltransferase 1 (SCT1, P32784); acyl-CoA:lyso-phospholipid acyltransferase (ALE1, Q08548); Probable 1-acyl-sn-glycerol-3-phosphate acyltransferase (SLC1, P33333); Lipase 4 (TGL4, P36165); Lysophosphatidic acid:oleoyl-CoA acyltransferase 1 (LOA1, Q06508); Lipase 5 (TGL5, Q12043); CDP-diacylglycerol--glycerol-3-phosphate 3-phosphatidyltransferase (PGS1, P25578); Phosphatidate cytidylyltransferase, mitochondrial (TAM41, P53230); Phosphatidylglycerophosphatase GEP4, mitochondrial (GEP4, P38812); Protein UPS1, mitochondrial (UPS1, Q05776); Mitochondrial distribution and morphology protein 34 (MDM34, P53083); Phosphatidate cytidylyltransferase (CDS1, P38221); Mitochondrial distribution and morphology protein 35 (MDM35, O60200); Maintenance of mitochondrial morphology protein 1 (MMM1, P41800); Mitochondrial distribution and morphology protein 10 (MDM10, P18409); Mitochondrial distribution and morphology protein 12 (MDM12, Q92328); Cardiolipin synthase (CMP-forming) (CRD1, Q07560); lipase Cldp1 (CENPK1137D_3078, N1P9W4); transacylase Taz1p (CENPK1137D_1833, N1NWI7)

Metabolites:
(2E)-Hexadecenoyl-CoA; 1-MLCL(0:0/14:1(9Z)/15:0/16:0); 1-palmitoylglycerol 3-phosphate; 2-MLCL(14:1(9Z)/15:0/16:0/0:0); CDP-DG(14:1(9Z)/15:0); CDP-DG(16:0/25:1(9Z)); CL(14:1(9Z)/15:0/16:0/25:1(9Z)); Coenzyme A; Cytidine monophosphate; Cytidine triphosphate; Glycerol 3-phosphate; Glycerone phosphate; Hydrogen Ion; NADP; NADPH; PA(14:1(9Z)/15:0); PG(16:0/16:0); PGP(16:0/16:0); Palmityl-CoA; Phosphate; Pyrophosphate; Water

Reactions:
1. Hydrogen Ion + Glycerone phosphate + NADPH => NADP + Glycerol 3-phosphate
2. (2E)-Hexadecenoyl-CoA + Glycerol 3-phosphate => Coenzyme A + 1-palmitoylglycerol 3-phosphate; enzyme: Glycerol-3-phosphate O-acyltransferase (GPT2, SCT1)
3. Palmityl-CoA + 1-palmitoylglycerol 3-phosphate => Coenzyme A + PA(14:1(9Z)/15:0); enzyme: oleoyl-CoA: lysophosphatidate acyltransferase (LOA1, ALE1, TGL4, SLC1, TGL5)
4. Transport: PA(14:1(9Z)/15:0) [Endoplasmic Reticulum] => PA(14:1(9Z)/15:0) [Mitochondrial Outer Membrane]; transporter: ERMES COMPLEX (MMM1, MDM12, MDM10, MDM34)
5. Transport: PA(14:1(9Z)/15:0) [Mitochondrial Outer Membrane] => PA(14:1(9Z)/15:0) [Inner Membrane]; transporter: Ups1/Mdm35p heterodimer (UPS1, MDM35)
6. Cytidine triphosphate + Hydrogen Ion + PA(14:1(9Z)/15:0) => CDP-DG(14:1(9Z)/15:0) + Pyrophosphate; enzyme: Phosphatidate cytidylyltransferase (CDS1, TAM41); EC 2.7.7.41
7. CDP-DG(14:1(9Z)/15:0) + Glycerol 3-phosphate => Cytidine monophosphate + PGP(16:0/16:0) + Hydrogen Ion; enzyme: CDP-diacylglycerol--glycerol-3-phosphate 3-phosphatidyltransferase (PGS1); EC 2.7.8.5
8. Water + PGP(16:0/16:0) => PG(16:0/16:0) + Phosphate; enzyme: Phosphatidylglycerophosphatase GEP4, mitochondrial (GEP4); EC 3.1.3.27
9. CDP-DG(16:0/25:1(9Z)) + PG(16:0/16:0) => Cytidine monophosphate + Hydrogen Ion + CL(14:1(9Z)/15:0/16:0/25:1(9Z)); enzyme: Cardiolipin synthase (CMP-forming) (CRD1); EC 2.7.8.41
10. CL(14:1(9Z)/15:0/16:0/25:1(9Z)) => CL(14:1(9Z)/15:0/16:0/25:1(9Z)) (the change is not specified)
11. CL(14:1(9Z)/15:0/16:0/25:1(9Z)) => 1-MLCL(0:0/14:1(9Z)/15:0/16:0); enzyme: lipase Cldp1 (CENPK1137D_3078)
12. 1-MLCL(0:0/14:1(9Z)/15:0/16:0) => 2-MLCL(14:1(9Z)/15:0/16:0/0:0)
13. 2-MLCL(14:1(9Z)/15:0/16:0/0:0) => 2-MLCL(14:1(9Z)/15:0/16:0/0:0) (the change is not specified)
14. 2-MLCL(14:1(9Z)/15:0/16:0/0:0) => CL(14:1(9Z)/15:0/16:0/25:1(9Z)); enzyme: transacylase Taz1p (CENPK1137D_1833)

References:
PMID 8196651, PMID 7961476, PMID 15210723, PMID 7476212, PMID 8789261, PMID 9169874, PMID 11544256, PMID 8196765, PMID 24374639, PMID 7608137, PMID 1332308, PMID 8972579, PMID 8203164